Methionine Metabolism in an organism or community that the file does not name
Subsystem of CL_bin_8_pep (JianfengLiu1/Biohydrogen_GEMs_iMeta), a genome-scale metabolic model of an organism or community that the file does not name. It holds 13 reactions and 7 genes.
The model file names no subsystems; reactions are grouped by the subsystem or pathway that their identifiers have in BiGG, VMH, KEGG or MetaCyc, so a group may be only a fragment of its pathway.

1. Homoserine O-succinyltransferase, EC 2.3.1.46
   L-Homoserine + Succinyl-CoA => O-Succinyl-L-homoserine + CoA  (cytosol)

2. O succinylhomoserine lyase  H2S, EC 2.5.1.-, 2.5.1.48
   Hydrogen sulfide + O-Succinyl-L-homoserine => L-Homocysteine + Succinate  (cytosol)

3. Adenosylhomocysteinase, EC 3.3.1.1
   S-Adenosyl-L-homocysteine + H2O <=> Adenosine + L-Homocysteine  (cytosol)
   Genes: CL_bin_8_GM001598

4. Cystathionine beta synthase, EC 4.2.1.22
   L-Homocysteine + L-Serine => L-Cystathionine + H2O  (cytosol)

5. Cystathionine g lyase, EC 4.4.1.1
   L-Cystathionine + H2O => 2-Oxobutanoate + L-Cysteine + Ammonium  (cytosol)

6. Cystathionine b-lyase, EC 4.4.1.8
   L-Cystathionine + H2O => L-Homocysteine + Ammonium + Pyruvate  (cytosol)
   Genes: CL_bin_8_GM000258

7. Homocysteine S-methyltransferase, EC 2.1.1.10
   S-Adenosyl-L-methionine + L-Homocysteine => S-Adenosyl-L-homocysteine + H+ + L-Methionine  (cytosol)
   Genes: CL_bin_8_GM001436

8. Methionine adenosyltransferase, EC 2.5.1.6
   ATP + H2O + L-Methionine => S-Adenosyl-L-methionine + Phosphate + Diphosphate  (cytosol)
   Genes: CL_bin_8_GM000857

9. Methionine g lyase, EC 4.4.1.11
   H2O + L-Methionine => 2-Oxobutanoate + Methanethiol + Ammonium  (cytosol)
   Genes: CL_bin_8_GM000836

10. Methionine oxidation 2 (spontaneous)
   Hydrogen peroxide + L-Methionine => H2O + L-methionine-R-sulfoxide  (cytosol)
   Genes: none (spontaneous)

11. L-methionine-R-sulfoxide reductase, EC 1.8.4.14
   L-methionine-R-sulfoxide + Reduced thioredoxin => H2O + L-Methionine + Oxidized thioredoxin  (cytosol)
   Genes: CL_bin_8_GM000113

12. MS_1
   L-Homocysteine + 5 Methyltetrahydropteroyltri L glutamate C25H36N8O12 <=> Tetrahydropteroyltri L glutamate C24H34N8O12 + L-Methionine  (cytosol)
   Genes: CL_bin_8_GM000383

13. Methionine synthase, EC 2.1.1.13
   5-Methyltetrahydrofolate + L-Homocysteine => L-Methionine + 5,6,7,8-Tetrahydrofolate  (cytosol)